Glycoprotein Metabolism in an organism or community that the file does not name
Subsystem of iVcul (maureencarey/paradigm), a genome-scale metabolic model of an organism or community that the file does not name. It holds 3 reactions.
The model file names no subsystems; reactions are grouped by the subsystem or pathway that their identifiers have in BiGG, VMH, KEGG or MetaCyc, so a group may be only a fragment of its pathway.

1. Dolichyl phosphate mannose  protein mannosyltransferase  endoplasmic reticular (DOLPMMerc)
   Dolichyl phosphate D mannose -> Dolichol phosphate C15H27O4P + H+ + Mannan  (cytoplasm)

2. Glycolipid 1 2 alpha D mannosyltransferase  Golgi apparatus (G12MT1gc), EC 2.4.1.131
   GDP-D-mannose + alpha D mannosyl 2 beta D mannosyl diacetylchitobiosyldiphosphodolichol -> GDP + H+ + alpha D mannosyl 3 beta D mannosyl diacetylchitodiphosphodolichol  (cytoplasm)

3. Glycolipid 1 2 alpha D mannosyltransferase  Golgi apparatus (G12MT2gc), EC 2.4.1.131
   GDP-D-mannose + alpha D mannosyl 3 beta D mannosyl diacetylchitodiphosphodolichol -> GDP + H+ + alpha D Mannosyl 4 beta D mannosyl diacetylchitobiosyldiphosphodolichol  (cytoplasm)